One subsystem of Lactobacillus nagelii DSM 13675 (Tjmoutinho/Lactobacillus), a genome-scale metabolic model of Liquorilactobacillus nagelii DSM 13675: 14 reactions and 14 genes.
The model file names no subsystems; reactions are grouped by the subsystem or pathway that their identifiers have in BiGG, VMH, KEGG or MetaCyc, so a group may be only a fragment of its pathway.

1. ATP:L-arabinose 1-phosphotransferase, EC 2.7.1.46
   ATP + L-Arabinose ⇌ ADP + H+ + beta-L-Arabinose 1-phosphate  (cytosol)
   Genes: 1122150_._3_._peg_._704

2. CDP-3,6-dideoxy-D-glucose 2-epimerase, EC 5.1.3.10
   CDPparatose ⇌ CDPtyvelose  (cytosol)
   Genes: 1122150_._3_._peg_._832

3. N-Acetyl-D-glucosamine-6-phosphate amidohydrolase, EC 3.5.1.25
   H2O + N-Acetyl-D-glucosamine 6-phosphate ⇌ Acetate + D-Glucosamine phosphate  (cytosol)
   Genes: 1122150_._3_._peg_._474

4. D-glucosamine-6-phosphate aminohydrolase (ketol isomerizing), EC 3.5.99.6
   H2O + D-Glucosamine phosphate → NH3 + D-fructose-6-phosphate  (cytosol)
   Genes: 1122150_._3_._peg_._1113

5. D-Glucosamine 1-phosphate 1,6-phosphomutase, EC 5.4.2.10
   D-Glucosamine1-phosphate ⇌ D-Glucosamine phosphate  (cytosol)
   Genes: 1122150_._3_._peg_._122 or 1122150_._3_._peg_._2085

6. UDP-glucose 4,6-hydro-lyase (UDP-4-dehydro-6-deoxy-D-glucose-forming), EC 4.2.1.76
   UDP-glucose ⇌ H2O + UDP-4-oxo-6-deoxy-D-glucose  (cytosol)
   Genes: 1122150_._3_._peg_._733

7. UDP-N-acetylmuramate:NADP+ oxidoreductase, EC 1.1.1.158, 1.3.1.98
   NADP + UDP-MurNAc ⇌ NADPH + H+ + UDP-N-acetylglucosamine enolpyruvate  (cytosol)
   Genes: 1122150_._3_._peg_._117

8. Phosphoenolpyruvate:UDP-N-acetyl-D-glucosamine 1-carboxyvinyl-transferase, EC 2.5.1.7
   UDP-N-acetylglucosamine + Phosphoenolpyruvate ⇌ Phosphate + UDP-N-acetylglucosamine enolpyruvate  (cytosol)
   Genes: 1122150_._3_._peg_._1124 or 1122150_._3_._peg_._919

9. Acetyl-CoA:D-glucosamine-1-phosphate N-acetyltransferase, EC 2.3.1.157
   Acetyl-CoA + D-Glucosamine1-phosphate → CoA + H+ + N-Acetyl-D-glucosamine1-phosphate  (cytosol)
   Genes: 1122150_._3_._peg_._1108 and 1122150_._3_._peg_._1108

10. UTP:N-acetyl-alpha-D-glucosamine-1-phosphate uridylyltransferase, EC 2.7.7.23
   UTP + N-Acetyl-D-glucosamine1-phosphate ⇌ PPi + UDP-N-acetylglucosamine  (cytosol)
   Genes: (1122150_._3_._peg_._1108 and 1122150_._3_._peg_._1108) or 1122150_._3_._peg_._2481

11. UDP-N-acetyl-D-glucosamine 2-epimerase, EC 3.2.1.183, 5.1.3.14
   H2O + UDP-N-acetylglucosamine → UDP + N-Acetyl-D-mannosamine  (cytosol)
   Genes: 1122150_._3_._peg_._832

12. UDP-N-acetyl-D-glucosamine 4-epimerase, EC 5.1.3.2, 5.1.3.7
   UDP-N-acetylglucosamine ⇌ UDP-N-acetyl-D-galactosamine  (cytosol)
   Genes: 1122150_._3_._peg_._763

13. UDP-N-acetyl-D-glucosamine 2-epimerase, EC 5.1.3.14
   UDP-N-acetylglucosamine ⇌ UDP-N-acetyl-D-mannosamine  (cytosol)
   Genes: 1122150_._3_._peg_._832

14. ATP:D-galacturonate 1-phosphotransferase, EC 2.7.1.44
   ATP + D-Galacturonate ⇌ ADP + H+ + D-Galacturonate 1-phosphate  (cytosol)
   Genes: 1122150_._3_._peg_._1384

Genes: 1122150_._3_._peg_._704, 1122150_._3_._peg_._832, 1122150_._3_._peg_._763, 1122150_._3_._peg_._474, 1122150_._3_._peg_._1113, 1122150_._3_._peg_._733, 1122150_._3_._peg_._117, 1122150_._3_._peg_._1124, 1122150_._3_._peg_._919, 1122150_._3_._peg_._1108, 1122150_._3_._peg_._1384, 1122150_._3_._peg_._122, 1122150_._3_._peg_._2085, 1122150_._3_._peg_._2481

Subsystem: Amino sugar and nucleotide sugar metabolism